One subsystem of output_orthofinder_from_ec042 (PaulineGHG/aucomana), a genome-scale metabolic model of an organism or community that the file does not name: 21 reactions and 23 genes.

reaction | equation | compartment | EC | gene rule | PMID
alanyl-tRNA synthetase | a tRNAAla + ATP + L-alanine => an L-alanyl-[tRNAAla] + diphosphate + AMP | cytosol | - | SF2720 | -
arginyl-tRNA synthetase | a tRNAArg + L-arginine + ATP => an L-arginyl-[tRNAArg] + diphosphate + AMP | cytosol | - | SF1917 | -
asparaginyl-tRNA synthetase | tRNAAsn + ATP + L-asparagine => an L-asparaginyl-[tRNAAsn] + diphosphate + AMP | cytosol | - | SF0927 | -
aspartyl-tRNA synthetase | ATP + tRNAasp + L-aspartate => an L-aspartyl-[tRNAasp] + diphosphate + AMP | cytosol | - | SF1876 | -
cysteinyl-tRNA synthetase | a tRNACys + ATP + L-cysteine => an L-cysteinyl-[tRNACys] + diphosphate + AMP | cytosol | - | SF0457 | -
glutamyl-tRNA synthetase | ATP + a tRNAglu + L-glutamate => an L-glutamyl-[tRNAGlu] + diphosphate + AMP | cytosol | - | SF2462 | -
glutaminyl-tRNA synthetase | a tRNAGln + ATP + L-glutamine => an L-glutaminyl-[tRNAGln] + diphosphate + AMP | cytosol | - | SF0613 | -
glycine-tRNA synthetase | a tRNAGly + glycine + ATP => a glycyl-[tRNAGly] + diphosphate + AMP | cytosol | - | (SF3602) or (SF3603) | -
histidyl-tRNA synthetase | a tRNAHis + ATP + L-histidine => an L-histidyl-[tRNAHis] + diphosphate + AMP | cytosol | - | SF2560 | -
isoleucyl-tRNA synthetase | a tRNAIle + L-isoleucine + ATP => an L-isoleucyl-[tRNAIle] + diphosphate + AMP | cytosol | - | SF0022 | -
leucyl-tRNA synthetase | a tRNALeu + ATP + L-leucine => an L-leucyl-[tRNALeu] + diphosphate + AMP | cytosol | - | SF0639 | -
lysyl-tRNA synthetase | L-lysine + ATP + a tRNALys => an L-lysyl-[tRNALys] + diphosphate + AMP | cytosol | - | (SF2876) or (SF4313) | -
Methionyl-tRNA synthetase | elongator tRNAMet + ATP + L-methionine => an L-methionyl-[elongator tRNAMet] + diphosphate + AMP | cytosol | - | SF2179 | -
Phenylalanyl-tRNA synthetase | ATP + a tRNAPhe + L-phenylalanine => an L-phenylalanyl-[tRNAPhe] + diphosphate + AMP | cytosol | - | (SF1518) or (SF1517) | -
prolyl-tRNA synthetase | a tRNAPro + L-proline + ATP => an L-prolyl-[tRNAPro] + diphosphate + AMP | cytosol | - | SF0185 | -
Methionyl-tRNA synthetase | initiator tRNAMet + L-methionine + ATP => an L-methionyl-[initiator tRNAMet] + diphosphate + AMP | cytosol | - | SF2179 | -
seryl-tRNA synthetase | a tRNAser + L-serine + ATP => an L-seryl-[tRNAser] + diphosphate + AMP | cytosol | - | SF0852 | -
threonyl-tRNA synthetase | a tRNAThr + L-threonine + ATP => an L-threonyl-[tRNAThr] + diphosphate + AMP | cytosol | - | SF1512 | -
tryptophanyl-tRNA synthetase | a tRNATrp + ATP + L-tryptophan => AMP + diphosphate + an L-tryptophanyl-[tRNATrp] | cytosol | - | SF3402 | -
tyrosyl-tRNA synthetase | a tRNATyr + L-tyrosine + ATP => an L-tyrosyl-[tRNATyr] + diphosphate + AMP | cytosol | - | SF1662 | -
valyl-tRNA synthetase | L-valine + ATP + a tRNAVal => an L-valyl-[tRNAVal] + diphosphate + AMP | cytosol | - | SF4231 | -

Genes: SF2720, SF1917, SF0927, SF1876, SF0457, SF2462, SF0613, SF3602, SF3603, SF2560, SF0022, SF0639, SF2876, SF4313, SF2179, SF1518, SF1517, SF0185, SF0852, SF1512, SF3402, SF1662, SF4231

Subsystem: tRNA charging